Listeria_grayi_DSM_20601 (opencobra/cobratoolbox): Propanoate metabolism
Organism: Listeria grayi DSM 20601
3 reactions and 3 genes.

- CoA + 2-Oxobutanoate => Formate + Propanoyl-CoA in the cytosol. 2-Oxobutanoate formate lyase (EC 2.3.1, 2.3.1.54), encoded by 525367.9.peg.498.
- phosphate + Propanoyl-CoA => CoA + Propanoyl phosphate in the cytosol. Phosphate acetyltransferase (EC 2.3.1.222, 2.3.1.8), encoded by 525367.9.peg.871.
- ADP + Propanoyl phosphate <=> ATP + propionate in the cytosol. Propionate kinase (EC 2.7.2.15), encoded by 525367.9.peg.303.

Genes: 525367.9.peg.498, 525367.9.peg.303, 525367.9.peg.871